Path2Models BMID000000140703: Glycolysis / Gluconeogenesis
Organism: Rhodopseudomonas palustris (strain HaA2)
35 reactions and 93 genes.
The model assigns no subsystems; reactions are grouped by the KEGG pathway of their KEGG reaction, so a group may be only a fragment of its pathway. Arrows are two-way because the pipeline did not curate directions.

1. D-fructose-1,6-bisphosphate D-glyceraldehyde-3-phosphate-lyase (glycerone-phosphate-forming), EC 4.1.2.13
   D-fructofuranose 1,6-bisphosphate(4-) <-> D-glyceraldehyde 3-phosphate + glycerone phosphate  (intracellular)
   Genes: RPB_0950 or RPB_4471 or MetaCyc_GHF1_965_MONOMER or MetaCyc_GHF1_4529_MONOMER

2. D-glyceraldehyde-3-phosphate:NAD+ oxidoreductase (phosphorylating), EC 1.2.1.12, 1.2.1.13, 1.2.1.59
   H(+) + NADH(2-) + 3-phosphonato-D-glyceroyl phosphate(4-) <-> D-glyceraldehyde 3-phosphate + NAD(+) + phosphate  (intracellular)
   Genes: RPB_1642 or RPB_4467 or MetaCyc_GHF1_1662_MONOMER or MetaCyc_GHF1_4525_MONOMER

3. D-glyceraldehyde-3-phosphate aldose-ketose-isomerase, EC 5.3.1.1
   glycerone phosphate <-> D-glyceraldehyde 3-phosphate  (intracellular)
   Genes: RPB_2795 or MetaCyc_GHF1_2830_MONOMER

4. D-glyceraldehyde-3-phosphate:NADP+ oxidoreductase (phosphorylating), EC 1.2.1.13, 1.2.1.59
   H(+) + 3-phosphonato-D-glyceroyl phosphate(4-) + NADPH <-> NADP(+) + D-glyceraldehyde 3-phosphate + phosphate  (intracellular)
   Genes: RPB_1642 or RPB_4467 or MetaCyc_GHF1_4525_MONOMER

5. D-glyceraldehyde-3-phosphate:ferredoxin oxidoreductase, EC 1.2.7.5, 1.2.7.6
   2 H(+) + 3-phospho-D-glycerate + 2 reduced ferredoxin <-> 2 oxidized ferredoxin + H2O + D-glyceraldehyde 3-phosphate  (intracellular)

6. pyruvate:ferredoxin 2-oxidoreductase (CoA-acetylating), EC 1.2.7.-, 1.2.7.1
   H(+) + CO(2) + reduced ferredoxin + acetyl-CoA(4-) <-> CoA + oxidized ferredoxin + pyruvate  (intracellular)
   Genes: RPB_0274 or RPB_2766 or RPB_2768 or RPB_2770 or RPB_2771 or RPB_3251 or RPB_3807 or RPB_3808 or RPB_0851 or MetaCyc_GHF1_1251_MONOMER or MetaCyc_GHF1_1254_MONOMER

7. pyruvate:thiamin diphosphate acetaldehydetransferase (decarboxylating), EC 1.2.4.1, 2.2.1.6, 4.1.1.1
   H(+) + H(+) + pyruvate + Thiamine diphosphate <-> CO(2) + 2-Hydroxyethyl-ThPP  (intracellular)
   Genes: RPB_2770 or RPB_2771 or RPB_3251 or RPB_3807 or RPB_3808 or RPB_0998 or RPB_1703 or RPB_3134 or RPB_3344 or RPB_3345 or RPB_3802 or RPB_3930 or RPB_0274 or RPB_2766 or RPB_2768 or MetaCyc_GHF1_204_MONOMER or MetaCyc_GHF1_2805_MONOMER or MetaCyc_GHF1_2806_MONOMER or MetaCyc_GHF1_3294_MONOMER

8. R03270, EC 1.2.4.1
   H(+) + [Dihydrolipoyllysine-residue acetyltransferase] S-acetyldihydrolipoyllysine + Thiamine diphosphate <-> 2-Hydroxyethyl-ThPP + Enzyme N6-(lipoyl)lysine  (intracellular)
   Genes: RPB_2770 or RPB_2771 or RPB_3251 or RPB_3807 or RPB_3808 or RPB_0274 or RPB_2766 or RPB_2768

9. enzyme N6-(dihydrolipoyl)lysine:NAD+ oxidoreductase, EC 1.8.1.4
   H(+) + NADH(2-) + Enzyme N6-(lipoyl)lysine <-> dihydrolipoylprotein + NAD(+)  (intracellular)
   Genes: RPB_0274 or RPB_2766 or RPB_0277 or RPB_0278 or RPB_1234 or RPB_1235 or RPB_1236 or RPB_2768 or RPB_2770 or RPB_2771 or RPB_3251 or RPB_3807 or RPB_3808

10. acetyl-CoA:enzyme N6-(dihydrolipoyl)lysine S-acetyltransferase, EC 2.3.1.12
   dihydrolipoylprotein + acetyl-CoA(4-) <-> CoA + [Dihydrolipoyllysine-residue acetyltransferase] S-acetyldihydrolipoyllysine  (intracellular)
   Genes: RPB_2768 or RPB_0274 or RPB_2766 or RPB_2770 or RPB_2771 or RPB_3251 or RPB_3807 or RPB_3808

11. Acetaldehyde:NAD+ oxidoreductase, EC 1.17.1.4, 1.2.1.18, 1.2.1.19, 1.2.1.21, 1.2.1.22, 1.2.1.24, 1.2.1.28, 1.2.1.3, 1.2.1.31, 1.2.1.32, 1.2.1.36, 1.2.1.39, 1.2.1.41, 1.2.1.46, 1.2.1.47, 1.2.1.48, 1.2.1.5, 1.2.1.69, 1.2.1.8, 1.5.1.12
   H2O + acetaldehyde + NAD(+) <-> 2 H(+) + NADH(2-) + acetate  (intracellular)
   Genes: RPB_3249 or MetaCyc_GHF1_3150_MONOMER or MetaCyc_GHF1_3292_MONOMER or MetaCyc_GHF1_3680_MONOMER or MetaCyc_GHF1_3892_MONOMER

12. Acetate:CoA ligase (AMP-forming), EC 6.2.1.1
   diphosphate(3-) + AMP + acetyl-CoA(4-) <-> CoA + acetate + ATP  (intracellular)
   Genes: RPB_0319 or RPB_2123 or MetaCyc_GHF1_325_MONOMER

13. Acetaldehyde:NADP+ oxidoreductase, EC 1.2.1.3, 1.2.1.4, 1.2.1.5
   H2O + NADP(+) + acetaldehyde <-> 2 H(+) + acetate + NADPH  (intracellular)
   Genes: RPB_3249

14. Acetate:CoA ligase (ADP-forming), EC 6.2.1.13
   CoA + acetate + ATP <-> acetyl-CoA(4-) + ADP + phosphate  (intracellular)
   Genes: RPB_0319 or RPB_2123 or MetaCyc_GHF1_325_MONOMER

15. ethanol:NAD+ oxidoreductase, EC 1.1.1.1, 1.1.1.6, 1.1.1.71, 1.1.1.78
   H(+) + NADH(2-) + acetaldehyde <-> ethanol + NAD(+)  (intracellular)
   Genes: RPB_0946 or RPB_1148 or RPB_1871 or RPB_2474 or RPB_3418 or RPB_2355 or MetaCyc_GHF1_95_MONOMER or MetaCyc_GHF1_572_MONOMER or MetaCyc_GHF1_1123_MONOMER or MetaCyc_GHF1_1166_MONOMER or MetaCyc_GHF1_1891_MONOMER or MetaCyc_GHF1_2351_MONOMER or MetaCyc_GHF1_2876_MONOMER or MetaCyc_GHF1_3127_MONOMER or MetaCyc_GHF1_3230_MONOMER or MetaCyc_GHF1_3235_MONOMER or MetaCyc_GHF1_3250_MONOMER or MetaCyc_GHF1_3401_MONOMER or MetaCyc_GHF1_3462_MONOMER or MetaCyc_GHF1_3478_MONOMER or MetaCyc_GHF1_3851_MONOMER or MetaCyc_GHF1_4552_MONOMER

16. ethanol:cytochrome c oxidoreductase, EC 1.1.2.8
   2 H(+) + 2 ferrocytochrome c + acetaldehyde <-> 2 ferricytochrome c + ethanol  (intracellular)
   Genes: RPB_2355 or RPB_0946 or RPB_1148 or RPB_1871 or RPB_2474 or RPB_3418

17. Ethanol:NADP+ oxidoreductase, EC 1.1.1.1, 1.1.1.184, 1.1.1.191, 1.1.1.2, 1.1.1.21, 1.1.1.215, 1.1.1.263, 1.1.1.265, 1.1.1.283, 1.1.1.71, 1.1.1.72, 1.1.1.79, 1.1.1.91
   H(+) + NADPH + acetaldehyde <-> ethanol + NADP(+)  (intracellular)
   Genes: RPB_0946 or RPB_1148 or RPB_1871 or RPB_2355 or RPB_2474 or RPB_3418

18. ethanol:cytochrome c oxidoreductase, EC 1.1.2.7
   2 H(+) + 2 a reduced cytochrome cL + acetaldehyde <-> ethanol + 2 Cytochrome cL  (intracellular)
   Genes: RPB_0946 or RPB_1148 or RPB_1871 or RPB_2355 or RPB_2474 or RPB_3418

19. (S)-Lactate:NAD+ oxidoreductase, EC 1.1.1.27
   H(+) + NADH(2-) + pyruvate <-> (S)-lactate + NAD(+)  (intracellular)
   Genes: RPB_1305 or MetaCyc_GHF1_1730_MONOMER

20. ATP:oxaloacetate carboxy-lyase (transphosphorylating;phosphoenolpyruvate-forming), EC 4.1.1.49
   CO(2) + ADP + phosphoenolpyruvate <-> ATP + oxaloacetate  (intracellular)
   Genes: RPB_0461 or RPB_3592 or MetaCyc_GHF1_468_MONOMER

21. GTP:oxaloacetate carboxy-lyase (adding GTP;phosphoenolpyruvate-forming), EC 4.1.1.32
   H(+) + oxaloacetate + GTP <-> CO(2) + GDP(2-) + phosphoenolpyruvate  (intracellular)
   Genes: RPB_0461 or RPB_3592

22. ITP:oxaloacetate carboxy-lyase (adding ITP; phosphoenolpyruvate-forming), EC 4.1.1.32, 4.1.1.49
   H(+) + CO(2) + phosphoenolpyruvate + IDP <-> ITP(3-) + oxaloacetate  (intracellular)
   Genes: RPB_0461 or RPB_3592

23. ATP:pyruvate 2-O-phosphotransferase, EC 2.7.1.40
   pyruvate + ATP <-> H(+) + ADP + phosphoenolpyruvate  (intracellular)
   Genes: RPB_1423 or RPB_3169 or RPB_2485 or MetaCyc_GHF1_1441_MONOMER or MetaCyc_GHF1_3212_MONOMER

24. 2-phospho-D-glycerate hydro-lyase (phosphoenolpyruvate-forming), EC 4.2.1.11
   H2O + phosphoenolpyruvate <-> 2-phospho-D-glycerate  (intracellular)
   Genes: RPB_2778 or MetaCyc_GHF1_2813_MONOMER

25. 2-Phospho-D-glycerate 2,3-phosphomutase, EC 5.4.2.1, 5.4.2.4
   3-phospho-D-glycerate <-> 2-phospho-D-glycerate  (intracellular)
   Genes: RPB_0436 or MetaCyc_GHF1_2291_MONOMER or MetaCyc_GHF1_442_MONOMER

26. ATP:D-fructose-6-phosphate 1-phosphotransferase, EC 2.7.1.11
   H(+) + D-fructofuranose 1,6-bisphosphate(4-) + ADP <-> ATP + beta-D-fructofuranose 6-phosphate(2-)  (intracellular)
   Genes: RPB_0444 or RPB_0947 or RPB_2965

27. D-Fructose-1,6-bisphosphate 1-phosphohydrolase, EC 3.1.3.11
   H2O + D-fructofuranose 1,6-bisphosphate(4-) <-> beta-D-fructofuranose 6-phosphate(2-) + phosphate  (intracellular)
   Genes: RPB_0947 or RPB_2965 or RPB_0444 or MetaCyc_GHF1_962_MONOMER or MetaCyc_GHF1_3006_MONOMER

28. alpha-D-Glucose 6-phosphate ketol-isomerase, EC 5.3.1.9
   beta-D-fructofuranose 6-phosphate(2-) <-> alpha-D-glucose 6-phosphate(2-)  (intracellular)
   Genes: RPB_1892

29. alpha-D-Glucose 1-phosphate 1,6-phosphomutase, EC 5.4.2.10, 5.4.2.2, 5.4.2.5, 5.4.2.6, 5.4.2.8
   alpha-D-glucose 6-phosphate(2-) <-> alpha-D-glucose 1-phosphate(2-)  (intracellular)
   Genes: RPB_1523 or RPB_4039 or MetaCyc_GHF1_4088_MONOMER

30. alpha-D-Glucose 6-phosphate ketol-isomerase, EC 5.1.3.15, 5.3.1.9
   alpha-D-glucose 6-phosphate(2-) <-> beta-D-glucose 6-phosphate(2-)  (intracellular)
   Genes: RPB_1892

31. D-glucose-6-phosphate aldose-ketose-isomerase, EC 5.3.1.9
   beta-D-fructofuranose 6-phosphate(2-) <-> beta-D-glucose 6-phosphate(2-)  (intracellular)
   Genes: RPB_1892

32. ATP:beta-D-glucose 6-phosphotransferase, EC 2.7.1.1, 2.7.1.2
   H(+) + beta-D-glucose 6-phosphate(2-) + ADP <-> beta-D-glucose + ATP  (intracellular)

33. D-glucose 1-epimerase, EC 5.1.3.3
   beta-D-glucose <-> alpha-D-glucose  (intracellular)

34. ADP:D-fructose-6-phosphate 1-phosphotransferase, EC 2.7.1.146
   H(+) + AMP + D-fructofuranose 1,6-bisphosphate(4-) <-> ADP + beta-D-fructofuranose 6-phosphate(2-)  (intracellular)
   Genes: RPB_0444 or RPB_0947 or RPB_2965

35. ATP:3-phospho-D-glycerate 1-phosphotransferase, EC 2.7.2.3
   3-phosphonato-D-glyceroyl phosphate(4-) + ADP <-> 3-phospho-D-glycerate + ATP  (intracellular)
   Genes: RPB_4468 or MetaCyc_GHF1_4526_MONOMER

Genes: RPB_0950, RPB_4471, MetaCyc_GHF1_965_MONOMER, MetaCyc_GHF1_4529_MONOMER, RPB_3249, MetaCyc_GHF1_3150_MONOMER, MetaCyc_GHF1_3292_MONOMER, MetaCyc_GHF1_3680_MONOMER, MetaCyc_GHF1_3892_MONOMER, RPB_0946, RPB_1148, RPB_1871, RPB_2474, RPB_3418, RPB_2355, MetaCyc_GHF1_95_MONOMER, MetaCyc_GHF1_572_MONOMER, MetaCyc_GHF1_1123_MONOMER, MetaCyc_GHF1_1166_MONOMER, MetaCyc_GHF1_1891_MONOMER, MetaCyc_GHF1_2351_MONOMER, MetaCyc_GHF1_2876_MONOMER, MetaCyc_GHF1_3127_MONOMER, MetaCyc_GHF1_3230_MONOMER, MetaCyc_GHF1_3235_MONOMER, MetaCyc_GHF1_3250_MONOMER, MetaCyc_GHF1_3401_MONOMER, MetaCyc_GHF1_3462_MONOMER, MetaCyc_GHF1_3478_MONOMER, MetaCyc_GHF1_3851_MONOMER, MetaCyc_GHF1_4552_MONOMER, RPB_2770, RPB_2771, RPB_3251, RPB_3807, RPB_3808, RPB_0998, RPB_1703, RPB_3134, RPB_3344, RPB_3345, RPB_3802, RPB_3930, RPB_0274, RPB_2766, RPB_2768, MetaCyc_GHF1_204_MONOMER, MetaCyc_GHF1_2805_MONOMER, MetaCyc_GHF1_2806_MONOMER, MetaCyc_GHF1_3294_MONOMER, RPB_1423, RPB_3169, RPB_2485, MetaCyc_GHF1_1441_MONOMER, MetaCyc_GHF1_3212_MONOMER, RPB_2778, MetaCyc_GHF1_2813_MONOMER, RPB_0436, MetaCyc_GHF1_2291_MONOMER, MetaCyc_GHF1_442_MONOMER, RPB_1642, RPB_4467, MetaCyc_GHF1_1662_MONOMER, MetaCyc_GHF1_4525_MONOMER, RPB_2795, MetaCyc_GHF1_2830_MONOMER, RPB_0444, RPB_0947, RPB_2965, MetaCyc_GHF1_962_MONOMER, MetaCyc_GHF1_3006_MONOMER, RPB_1892, RPB_1523, RPB_4039, MetaCyc_GHF1_4088_MONOMER, RPB_0277, RPB_0278, RPB_1234, RPB_1235, RPB_1236, RPB_4468, MetaCyc_GHF1_4526_MONOMER, RPB_0461, RPB_3592, MetaCyc_GHF1_468_MONOMER, RPB_0319, RPB_2123, MetaCyc_GHF1_325_MONOMER, RPB_1305, MetaCyc_GHF1_1730_MONOMER, RPB_0851, MetaCyc_GHF1_1251_MONOMER, MetaCyc_GHF1_1254_MONOMER